Purine metabolism - Selenomonas sp. TAMA-11512
KEGG pathway selm00230
Organism: Selenomonas sp. TAMA-11512 (Prokaryotes > Bacteria > other Bacillota > Selenomonas)
Genes are placed on KEGG's reference pathway by orthology. The organism may not use every step.
Only part of this genome's gene assignments is listed here.
Class: Metabolism > Nucleotide metabolism

Guanine ribonucleotide biosynthesis, IMP => GDP,GTP (module M00050, complete in this genome):
(1) IMP => Xanthosine 5'-phosphate. IMP + NAD+ + H2O <=> Xanthosine 5'-phosphate + NADH + H+ (R01130, EC 1.1.1.205). Catalysed by IMP dehydrogenase: TAMA11512_11860.
(2) Xanthosine 5'-phosphate => GMP. ATP + Xanthosine 5'-phosphate + Ammonia <=> AMP + Diphosphate + GMP (R01230, EC 6.3.5.2). Catalysed by GMP synthase (glutamine-hydrolysing): guaA (TAMA11512_04050). Alternatively: ATP + Xanthosine 5'-phosphate + L-Glutamine + H2O <=> AMP + Diphosphate + GMP + L-Glutamate (R01231, EC 6.3.5.2). Catalysed by GMP synthase (glutamine-hydrolysing): guaA.
(3) GMP <=> GDP. ATP + GMP <=> ADP + GDP (R00332, EC 2.7.4.8). Catalysed by guanylate kinase: TAMA11512_00110, gmk (TAMA11512_07170).
(4) GDP <=> GTP. ATP + GDP <=> ADP + GTP (R00330, EC 2.7.4.6). Catalysed by nucleoside-diphosphate kinase: ndk (TAMA11512_14520).

Adenine ribonucleotide biosynthesis, IMP => ADP,ATP (module M00049, complete in this genome):
(1) IMP => N6-(1,2-Dicarboxyethyl)-AMP. GTP + IMP + L-Aspartate <=> GDP + Orthophosphate + N6-(1,2-Dicarboxyethyl)-AMP (R01135, EC 6.3.4.4). Catalysed by adenylosuccinate synthase: TAMA11512_03860.
(2) N6-(1,2-Dicarboxyethyl)-AMP => AMP. N6-(1,2-Dicarboxyethyl)-AMP <=> Fumarate + AMP (R01083, EC 4.3.2.2). Catalysed by adenylosuccinate lyase: purB (TAMA11512_03870).
(3) AMP <=> ADP. ATP + AMP <=> 2 ADP (R00127, EC 2.7.4.3). Catalysed by adenylate kinase: TAMA11512_15990.
(4) ADP <=> ATP. ATP + NDP <=> ADP + Nucleoside triphosphate (R00331, EC 2.7.4.6). Catalysed by nucleoside-diphosphate kinase: ndk.

De novo purine biosynthesis, PRPP + glutamine => IMP (module M00048, partly present):
(1) 5-Phospho-alpha-D-ribose 1-diphosphate + L-Glutamine => 5-Phosphoribosylamine. 5-Phosphoribosylamine + Diphosphate + L-Glutamate <=> L-Glutamine + 5-Phospho-alpha-D-ribose 1-diphosphate + H2O (R01072, EC 2.4.2.14). Catalysed by amidophosphoribosyltransferase: purF (TAMA11512_14100).
(2) 5-Phosphoribosylamine => 5'-Phosphoribosylglycinamide. ATP + 5-Phosphoribosylamine + Glycine <=> ADP + Orthophosphate + 5'-Phosphoribosylglycinamide (R04144, EC 6.3.4.13). Catalysed by phosphoribosylamine---glycine ligase: purD (TAMA11512_10890).
(3) 5'-Phosphoribosylglycinamide => 5'-Phosphoribosyl-N-formylglycinamide. 10-Formyltetrahydrofolate + 5'-Phosphoribosylglycinamide <=> Tetrahydrofolate + 5'-Phosphoribosyl-N-formylglycinamide (R04325, EC 2.1.2.2). Catalysed by phosphoribosylglycinamide formyltransferase 1: purN (TAMA11512_10870).
(4) 5'-Phosphoribosyl-N-formylglycinamide => 2-(Formamido)-N1-(5'-phosphoribosyl)acetamidine. ATP + 5'-Phosphoribosyl-N-formylglycinamide + L-Glutamine + H2O <=> ADP + Orthophosphate + 2-(Formamido)-N1-(5'-phosphoribosyl)acetamidine + L-Glutamate (R04463, EC 6.3.5.3). Catalysed by phosphoribosylformylglycinamidine synthase: TAMA11512_12200.
(5) 2-(Formamido)-N1-(5'-phosphoribosyl)acetamidine => Aminoimidazole ribotide. ATP + 2-(Formamido)-N1-(5'-phosphoribosyl)acetamidine <=> ADP + Orthophosphate + Aminoimidazole ribotide (R04208, EC 6.3.3.1). Catalysed by phosphoribosylformylglycinamidine cyclo-ligase: purM (TAMA11512_10860).
(6) Aminoimidazole ribotide => 5-Carboxyamino-1-(5-phospho-D-ribosyl)imidazole. Reaction R07404.
(7) 5-Carboxyamino-1-(5-phospho-D-ribosyl)imidazole <=> 1-(5-Phospho-D-ribosyl)-5-amino-4-imidazolecarboxylate (R07405, EC 5.4.99.18). Catalysed by 5-(carboxyamino)imidazole ribonucleotide mutase: purE (TAMA11512_10840).
(8) 1-(5-Phospho-D-ribosyl)-5-amino-4-imidazolecarboxylate <=> 1-(5'-Phosphoribosyl)-5-amino-4-(N-succinocarboxamide)-imidazole. ATP + 1-(5-Phospho-D-ribosyl)-5-amino-4-imidazolecarboxylate + L-Aspartate <=> ADP + Orthophosphate + 1-(5'-Phosphoribosyl)-5-amino-4-(N-succinocarboxamide)-imidazole (R04591, EC 6.3.2.6). Catalysed by phosphoribosylaminoimidazole-succinocarboxamide synthase: TAMA11512_10850.
(9) 1-(5'-Phosphoribosyl)-5-amino-4-(N-succinocarboxamide)-imidazole <=> 1-(5'-Phosphoribosyl)-5-amino-4-imidazolecarboxamide. 1-(5'-Phosphoribosyl)-5-amino-4-(N-succinocarboxamide)-imidazole <=> Fumarate + 1-(5'-Phosphoribosyl)-5-amino-4-imidazolecarboxamide (R04559, EC 4.3.2.2). Catalysed by adenylosuccinate lyase: purB.
(10) 1-(5'-Phosphoribosyl)-5-amino-4-imidazolecarboxamide => 1-(5'-Phosphoribosyl)-5-formamido-4-imidazolecarboxamide. 10-Formyltetrahydrofolate + 1-(5'-Phosphoribosyl)-5-amino-4-imidazolecarboxamide <=> Tetrahydrofolate + 1-(5'-Phosphoribosyl)-5-formamido-4-imidazolecarboxamide (R04560, EC 2.1.2.3). Catalysed by phosphoribosylaminoimidazolecarboxamide formyltransferase / IMP cyclohydrolase: TAMA11512_01280.
(11) 1-(5'-Phosphoribosyl)-5-formamido-4-imidazolecarboxamide <=> IMP. IMP + H2O <=> 1-(5'-Phosphoribosyl)-5-formamido-4-imidazolecarboxamide (R01127, EC 3.5.4.10). Catalysed by phosphoribosylaminoimidazolecarboxamide formyltransferase / IMP cyclohydrolase: TAMA11512_01280.

Guanine ribonucleotide degradation, GMP => Urate (module M00959, partly present):
(1) GMP => Guanosine. GMP + H2O <=> Guanosine + Orthophosphate (R01227, EC 3.1.3.5). Catalysed by 5'/3'-nucleotidase: surE (TAMA11512_12340); 5'-nucleotidase / UDP-sugar diphosphatase: TAMA11512_16760.
(2) Guanosine <=> Guanine. Guanosine + Orthophosphate <=> Guanine + alpha-D-Ribose 1-phosphate (R02147, EC 2.4.2.1). Catalysed by purine-nucleoside phosphorylase: deoD_1 (TAMA11512_03930), deoD_2 (TAMA11512_15270).
(3) Guanine => Xanthine. Reaction R01676.
(4) Xanthine => Urate. Reaction R02103 or R02107.

Further reactions:
- IMP => Inosine. IMP + H2O <=> Inosine + Orthophosphate (R01126, EC 3.1.3.5). Catalysed by 5'/3'-nucleotidase: surE; 5'-nucleotidase / UDP-sugar diphosphatase: TAMA11512_16760.
- AMP => Adenosine. AMP + H2O <=> Adenosine + Orthophosphate (R00183, EC 3.1.3.5). Catalysed by 5'/3'-nucleotidase: surE; 5'-nucleotidase / UDP-sugar diphosphatase: TAMA11512_16760.
- Inosine <=> Hypoxanthine. Inosine + Orthophosphate <=> Hypoxanthine + alpha-D-Ribose 1-phosphate (R01863, EC 2.4.2.1). Catalysed by purine-nucleoside phosphorylase: deoD_1, deoD_2.
- (S)-Allantoin <=> Allantoate. (S)-Allantoin + H2O <=> Allantoate (R02425, EC 3.5.2.5). Catalysed by allantoinase: allB_1 (TAMA11512_01870), allB_2 (TAMA11512_01880).
- D-Ribose 5-phosphate => 5-Phospho-alpha-D-ribose 1-diphosphate. ATP + D-Ribose 5-phosphate <=> AMP + 5-Phospho-alpha-D-ribose 1-diphosphate (R01049, EC 2.7.6.1). Catalysed by ribose-phosphate pyrophosphokinase: TAMA11512_14260.
- Adenine => Hypoxanthine. Adenine + H2O <=> Hypoxanthine + Ammonia (R01244, EC 3.5.4.2). Catalysed by adenine deaminase: TAMA11512_00840.
- Hypoxanthine => IMP. IMP + Diphosphate <=> Hypoxanthine + 5-Phospho-alpha-D-ribose 1-diphosphate (R01132, EC 2.4.2.8). Catalysed by hypoxanthine phosphoribosyltransferase: hpt (TAMA11512_06850).
- Adenine <=> Deoxyadenosine. Deoxyadenosine + Orthophosphate <=> Adenine + 2-Deoxy-D-ribose 1-phosphate (R02557, EC 2.4.2.1). Catalysed by purine-nucleoside phosphorylase: deoD_1, deoD_2.
- dAMP <=> dADP. ATP + dAMP <=> ADP + dADP (R01547, EC 2.7.4.3). Catalysed by adenylate kinase: TAMA11512_15990.
- dADP <=> dATP. ATP + dADP <=> ADP + dATP (R01137, EC 2.7.4.6). Catalysed by nucleoside-diphosphate kinase: ndk.
- dAMP <=> Deoxyadenosine. dAMP + H2O <=> Deoxyadenosine + Orthophosphate (R02088, EC 3.1.3.5). Catalysed by 5'/3'-nucleotidase: surE; 5'-nucleotidase / UDP-sugar diphosphatase: TAMA11512_16760.
- Deoxyinosine <=> Hypoxanthine. Deoxyinosine + Orthophosphate <=> Hypoxanthine + 2-Deoxy-D-ribose 1-phosphate (R02748, EC 2.4.2.1). Catalysed by purine-nucleoside phosphorylase: deoD_1, deoD_2.
- Adenosine <=> Adenine. Adenosine + Orthophosphate <=> Adenine + alpha-D-Ribose 1-phosphate (R01561, EC 2.4.2.1). Catalysed by purine-nucleoside phosphorylase: deoD_1, deoD_2.
- Xanthine => Xanthosine 5'-phosphate. Xanthosine 5'-phosphate + Diphosphate <=> Xanthine + 5-Phospho-alpha-D-ribose 1-diphosphate (R02142, EC 2.4.2.8). Catalysed by hypoxanthine phosphoribosyltransferase: hpt.
- Xanthosine 5'-phosphate => Xanthosine. Xanthosine 5'-phosphate + H2O <=> Xanthosine + Orthophosphate (R02719, EC 3.1.3.5). Catalysed by 5'/3'-nucleotidase: surE; 5'-nucleotidase / UDP-sugar diphosphatase: TAMA11512_16760.
- Xanthosine <=> Xanthine. Xanthosine + Orthophosphate <=> Xanthine + alpha-D-Ribose 1-phosphate (R02297, EC 2.4.2.1). Catalysed by purine-nucleoside phosphorylase: deoD_1, deoD_2.
- Allantoate => (S)-Ureidoglycine. Allantoate + H2O <=> (S)-Ureidoglycine + Ammonia + CO2 (R02423, EC 3.5.3.9). Catalysed by allantoate deiminase: allC (TAMA11512_01850).
- (S)-Ureidoglycine => (S)-Ureidoglycolate. (S)-Ureidoglycine + H2O <=> (S)-Ureidoglycolate + Ammonia (R05554, EC 3.5.3.26). Catalysed by (S)-ureidoglycine aminohydrolase: allE (TAMA11512_01950).
- (S)-Ureidoglycolate => Oxalureate. (S)-Ureidoglycolate + NAD+ <=> Oxalureate + NADH + H+ (R02935, EC 1.1.1.350). Catalysed by ureidoglycolate dehydrogenase (NAD+): allD (TAMA11512_01860).
- Carbamoyl phosphate => HCO3- + Ammonia. ATP + Ammonia + HCO3- <=> ADP + Carbamoyl phosphate + H2O (R00150, EC 2.7.2.2). Catalysed by carbamate kinase: arcC (TAMA11512_01960).
- (S)-Ureidoglycolate => Oxalureate. (S)-Ureidoglycolate + NADP+ <=> Oxalureate + NADPH + H+ (R02936, EC 1.1.1.154). Catalysed by ureidoglycolate dehydrogenase (NAD+): allD.
- P1,P4-Bis(5'-adenosyl)tetraphosphate => ADP. P1,P4-Bis(5'-adenosyl)tetraphosphate + H2O <=> 2 ADP (R00125, EC 3.6.1.41). Catalysed by bis(5'-nucleosyl)-tetraphosphatase (symmetrical): yqeK (TAMA11512_08620).
- ATP => dATP. ATP + Formate <=> dATP + CO2 + H2O (R11634, EC 1.1.98.6). Catalysed by ribonucleoside-triphosphate reductase (formate): TAMA11512_07290.
- Guanine => GMP. GMP + Diphosphate <=> Guanine + 5-Phospho-alpha-D-ribose 1-diphosphate (R01229, EC 2.4.2.8). Catalysed by hypoxanthine phosphoribosyltransferase: hpt.
- dGDP <=> dGTP. ATP + dGDP <=> ADP + dGTP (R01857, EC 2.7.4.6). Catalysed by nucleoside-diphosphate kinase: ndk.
- dGTP => dGMP. dGTP + H2O <=> dGMP + Diphosphate (R01855, EC 3.6.1.-). Catalysed by XTP/dITP diphosphohydrolase: TAMA11512_14210.
- dGMP <=> Deoxyguanosine. dGMP + H2O <=> Deoxyguanosine + Orthophosphate (R01968, EC 3.1.3.5). Catalysed by 5'/3'-nucleotidase: surE; 5'-nucleotidase / UDP-sugar diphosphatase: TAMA11512_16760.
- dGMP <=> dGDP. ATP + dGMP <=> ADP + dGDP (R02090, EC 2.7.4.8). Catalysed by guanylate kinase: TAMA11512_00110, gmk.
- N6-Succino-2-amino-2'-deoxyadenylate => dZMP. N6-Succino-2-amino-2'-deoxyadenylate <=> dZMP + Fumarate (R12851, EC 4.3.2.2). Catalysed by adenylosuccinate lyase: purB.
- dZMP => dZDP. dZMP + ATP <=> dZDP + ADP (R12852, EC 2.7.4.8). Catalysed by guanylate kinase: TAMA11512_00110, gmk.
- dZDP => dZTP. dZDP + ATP <=> dZTP + ADP (R12853, EC 2.7.4.6). Catalysed by nucleoside-diphosphate kinase: ndk.
- Deoxyguanosine <=> Guanine. Deoxyguanosine + Orthophosphate <=> Guanine + 2-Deoxy-D-ribose 1-phosphate (R01969, EC 2.4.2.1). Catalysed by purine-nucleoside phosphorylase: deoD_1, deoD_2.
- dGTP => Deoxyguanosine. dGTP + H2O <=> Deoxyguanosine + Triphosphate (R01856, EC 3.1.5.1). Catalysed by dGTPase: TAMA11512_05920.
- GTP => Guanosine 3'-diphosphate 5'-triphosphate. ATP + GTP <=> AMP + Guanosine 3'-diphosphate 5'-triphosphate (R00429, EC 2.7.6.5). Catalysed by GTP diphosphokinase / guanosine-3',5'-bis(diphosphate) 3'-diphosphatase: TAMA11512_13330.
- Guanosine 3'-diphosphate 5'-triphosphate <=> Guanosine 3',5'-bis(diphosphate). Guanosine 3'-diphosphate 5'-triphosphate + H2O <=> Guanosine 3',5'-bis(diphosphate) + Orthophosphate (R03409, EC 3.6.1.11, 3.6.1.40). Catalysed by exopolyphosphatase / guanosine-5'-triphosphate,3'-diphosphate pyrophosphatase: TAMA11512_00130, ppx (TAMA11512_17350).
- Guanosine 3',5'-bis(diphosphate) <=> GDP. Guanosine 3',5'-bis(diphosphate) + H2O <=> GDP + Diphosphate (R00336, EC 3.1.7.2). Catalysed by GTP diphosphokinase / guanosine-3',5'-bis(diphosphate) 3'-diphosphatase: TAMA11512_13330.
- GTP => dGTP. GTP + Formate <=> dGTP + CO2 + H2O (R11633, EC 1.1.98.6). Catalysed by ribonucleoside-triphosphate reductase (formate): TAMA11512_07290.
- IDP <=> ITP. ATP + IDP <=> ADP + ITP (R00722, EC 2.7.4.6). Catalysed by nucleoside-diphosphate kinase: ndk.
- ITP => IMP. ITP + H2O <=> IMP + Diphosphate (R00720, EC 3.6.1.66). Catalysed by XTP/dITP diphosphohydrolase: TAMA11512_14210.
- ADP-ribose => D-Ribose 5-phosphate. ADP-ribose + H2O <=> AMP + D-Ribose 5-phosphate (R01054, EC 3.6.1.13, 3.6.1.-). Catalysed by ADP-ribose diphosphatase: TAMA11512_12720.
- alpha-D-Ribose 1-phosphate <=> D-Ribose 5-phosphate (R01057, EC 5.4.2.7). Catalysed by phosphopentomutase: TAMA11512_15260.
- XTP => Xanthosine 5'-phosphate. XTP + H2O <=> Xanthosine 5'-phosphate + Diphosphate (R02720, EC 3.6.1.66). Catalysed by XTP/dITP diphosphohydrolase: TAMA11512_14210.
- dIDP <=> dITP. ATP + dIDP <=> ADP + dITP (R03530, EC 2.7.4.6). Catalysed by nucleoside-diphosphate kinase: ndk.
- dITP => 2'-Deoxyinosine 5'-phosphate. dITP + H2O <=> 2'-Deoxyinosine 5'-phosphate + Diphosphate (R03531, EC 3.6.1.66). Catalysed by XTP/dITP diphosphohydrolase: TAMA11512_14210.
- 2',3'-Cyclic AMP => 3'-AMP. 2',3'-Cyclic AMP + H2O <=> 3'-AMP (R03537, EC 3.1.4.16). Catalysed by 2',3'-cyclic-nucleotide 2'-phosphodiesterase: ymdB (TAMA11512_15020).
- 3'-AMP => Adenosine. 3'-AMP + H2O <=> Adenosine + Orthophosphate (R01562, EC 3.1.3.6). Catalysed by 5'/3'-nucleotidase: surE.
- 2',3'-Cyclic GMP => Guanosine 3'-phosphate. 2',3'-Cyclic GMP + H2O <=> Guanosine 3'-phosphate (R05135, EC 3.1.4.16). Catalysed by 2',3'-cyclic-nucleotide 2'-phosphodiesterase: ymdB.
- Guanosine 3'-phosphate => Guanosine. Guanosine 3'-phosphate + H2O <=> Guanosine + Orthophosphate (R02148, EC 3.1.3.6). Catalysed by 5'/3'-nucleotidase: surE.

Modules complete in this genome:
- Adenine ribonucleotide biosynthesis, IMP => ADP,ATP (M00049)
- Guanine ribonucleotide biosynthesis, IMP => GDP,GTP (M00050)
- PRPP biosynthesis, ribose-5P => PRPP (M00005)
